Cardiolipin synthase (CRLS1, UniProt Q9UJA2) (part 76 of 108)

Organism: Homo sapiens

Reactions catalysed:
PG(i-13:0/a-15:0) + CDP-DG(a-13:0/i-14:0) => CL(i-13:0/a-15:0/a-13:0/i-14:0) + Cytidine monophosphate
PG(i-13:0/a-15:0) + CDP-DG(a-13:0/i-15:0) => CL(i-13:0/a-15:0/a-13:0/i-15:0) + Cytidine monophosphate
PG(i-13:0/a-15:0) + CDP-DG(a-13:0/i-16:0) => CL(i-13:0/a-15:0/a-13:0/i-16:0) + Cytidine monophosphate
PG(i-13:0/a-15:0) + CDP-DG(a-13:0/i-17:0) => CL(i-13:0/a-15:0/a-13:0/i-17:0) + Cytidine monophosphate
PG(i-13:0/a-15:0) + CDP-DG(a-13:0/i-18:0) => CL(i-13:0/a-15:0/a-13:0/i-18:0) + Cytidine monophosphate
PG(i-13:0/a-15:0) + CDP-DG(a-13:0/i-19:0) => CL(i-13:0/a-15:0/a-13:0/i-19:0) + Cytidine monophosphate
PG(i-13:0/a-15:0) + CDP-DG(a-13:0/i-20:0) => CL(i-13:0/a-15:0/a-13:0/i-20:0) + Cytidine monophosphate
PG(i-13:0/a-15:0) + CDP-DG(a-13:0/i-21:0) => CL(i-13:0/a-15:0/a-13:0/i-21:0) + Cytidine monophosphate
PG(i-13:0/a-15:0) + CDP-DG(a-13:0/i-22:0) => CL(i-13:0/a-15:0/a-13:0/i-22:0) + Cytidine monophosphate
PG(i-13:0/a-15:0) + CDP-DG(a-13:0/i-24:0) => CL(i-13:0/a-15:0/a-13:0/i-24:0) + Cytidine monophosphate
PG(i-13:0/a-15:0) + CDP-DG(a-15:0/18:2(9Z,11Z)) => CL(i-13:0/a-15:0/a-15:0/18:2(9Z,11Z)) + Cytidine monophosphate
PG(i-13:0/a-15:0) + CDP-DG(a-15:0/a-13:0) => CL(i-13:0/a-15:0/a-15:0/a-13:0) + Cytidine monophosphate
PG(i-13:0/a-15:0) + CDP-DG(a-15:0/a-15:0) => CL(i-13:0/a-15:0/a-15:0/a-15:0) + Cytidine monophosphate
PG(i-13:0/a-15:0) + CDP-DG(a-15:0/a-17:0) => CL(i-13:0/a-15:0/a-15:0/a-17:0) + Cytidine monophosphate
PG(i-13:0/a-15:0) + CDP-DG(a-15:0/a-21:0) => CL(i-13:0/a-15:0/a-15:0/a-21:0) + Cytidine monophosphate
PG(i-13:0/a-15:0) + CDP-DG(a-15:0/a-25:0) => CL(i-13:0/a-15:0/a-15:0/a-25:0) + Cytidine monophosphate
PG(i-13:0/a-15:0) + CDP-DG(a-15:0/i-12:0) => CL(i-13:0/a-15:0/a-15:0/i-12:0) + Cytidine monophosphate
PG(i-13:0/a-15:0) + CDP-DG(a-15:0/i-13:0) => CL(i-13:0/a-15:0/a-15:0/i-13:0) + Cytidine monophosphate
PG(i-13:0/a-15:0) + CDP-DG(a-15:0/i-14:0) => CL(i-13:0/a-15:0/a-15:0/i-14:0) + Cytidine monophosphate
PG(i-13:0/a-15:0) + CDP-DG(a-15:0/i-15:0) => CL(i-13:0/a-15:0/a-15:0/i-15:0) + Cytidine monophosphate
PG(i-13:0/a-15:0) + CDP-DG(a-15:0/i-16:0) => CL(i-13:0/a-15:0/a-15:0/i-16:0) + Cytidine monophosphate
PG(i-13:0/a-15:0) + CDP-DG(a-15:0/i-17:0) => CL(i-13:0/a-15:0/a-15:0/i-17:0) + Cytidine monophosphate
PG(i-13:0/a-15:0) + CDP-DG(a-15:0/i-18:0) => CL(i-13:0/a-15:0/a-15:0/i-18:0) + Cytidine monophosphate
PG(i-13:0/a-15:0) + CDP-DG(a-15:0/i-19:0) => CL(i-13:0/a-15:0/a-15:0/i-19:0) + Cytidine monophosphate
PG(i-13:0/a-15:0) + CDP-DG(a-15:0/i-20:0) => CL(i-13:0/a-15:0/a-15:0/i-20:0) + Cytidine monophosphate
PG(i-13:0/a-15:0) + CDP-DG(a-15:0/i-21:0) => CL(i-13:0/a-15:0/a-15:0/i-21:0) + Cytidine monophosphate
PG(i-13:0/a-15:0) + CDP-DG(a-15:0/i-22:0) => CL(i-13:0/a-15:0/a-15:0/i-22:0) + Cytidine monophosphate
PG(i-13:0/a-15:0) + CDP-DG(a-15:0/i-24:0) => CL(i-13:0/a-15:0/a-15:0/i-24:0) + Cytidine monophosphate
PG(i-13:0/a-15:0) + CDP-DG(a-17:0/18:2(9Z,11Z)) => CL(i-13:0/a-15:0/a-17:0/18:2(9Z,11Z)) + Cytidine monophosphate
PG(i-13:0/a-15:0) + CDP-DG(a-17:0/a-13:0) => CL(i-13:0/a-15:0/a-17:0/a-13:0) + Cytidine monophosphate
PG(i-13:0/a-15:0) + CDP-DG(a-17:0/a-15:0) => CL(i-13:0/a-15:0/a-17:0/a-15:0) + Cytidine monophosphate
PG(i-13:0/a-15:0) + CDP-DG(a-17:0/a-17:0) => CL(i-13:0/a-15:0/a-17:0/a-17:0) + Cytidine monophosphate
PG(i-13:0/a-15:0) + CDP-DG(a-17:0/a-21:0) => CL(i-13:0/a-15:0/a-17:0/a-21:0) + Cytidine monophosphate
PG(i-13:0/a-15:0) + CDP-DG(a-17:0/a-25:0) => CL(i-13:0/a-15:0/a-17:0/a-25:0) + Cytidine monophosphate
PG(i-13:0/a-15:0) + CDP-DG(a-17:0/i-12:0) => CL(i-13:0/a-15:0/a-17:0/i-12:0) + Cytidine monophosphate
PG(i-13:0/a-15:0) + CDP-DG(a-17:0/i-13:0) => CL(i-13:0/a-15:0/a-17:0/i-13:0) + Cytidine monophosphate
PG(i-13:0/a-15:0) + CDP-DG(a-17:0/i-14:0) => CL(i-13:0/a-15:0/a-17:0/i-14:0) + Cytidine monophosphate
PG(i-13:0/a-15:0) + CDP-DG(a-17:0/i-15:0) => CL(i-13:0/a-15:0/a-17:0/i-15:0) + Cytidine monophosphate
PG(i-13:0/a-15:0) + CDP-DG(a-17:0/i-16:0) => CL(i-13:0/a-15:0/a-17:0/i-16:0) + Cytidine monophosphate
PG(i-13:0/a-15:0) + CDP-DG(a-17:0/i-17:0) => CL(i-13:0/a-15:0/a-17:0/i-17:0) + Cytidine monophosphate
PG(i-13:0/a-15:0) + CDP-DG(a-17:0/i-18:0) => CL(i-13:0/a-15:0/a-17:0/i-18:0) + Cytidine monophosphate
PG(i-13:0/a-15:0) + CDP-DG(a-17:0/i-19:0) => CL(i-13:0/a-15:0/a-17:0/i-19:0) + Cytidine monophosphate
PG(i-13:0/a-15:0) + CDP-DG(a-17:0/i-20:0) => CL(i-13:0/a-15:0/a-17:0/i-20:0) + Cytidine monophosphate
PG(i-13:0/a-15:0) + CDP-DG(a-17:0/i-21:0) => CL(i-13:0/a-15:0/a-17:0/i-21:0) + Cytidine monophosphate
PG(i-13:0/a-15:0) + CDP-DG(a-17:0/i-22:0) => CL(i-13:0/a-15:0/a-17:0/i-22:0) + Cytidine monophosphate
PG(i-13:0/a-15:0) + CDP-DG(a-17:0/i-24:0) => CL(i-13:0/a-15:0/a-17:0/i-24:0) + Cytidine monophosphate
PG(i-13:0/a-15:0) + CDP-DG(a-21:0/18:2(9Z,11Z)) => CL(i-13:0/a-15:0/a-21:0/18:2(9Z,11Z)) + Cytidine monophosphate
PG(i-13:0/a-15:0) + CDP-DG(a-21:0/a-13:0) => CL(i-13:0/a-15:0/a-21:0/a-13:0) + Cytidine monophosphate
PG(i-13:0/a-15:0) + CDP-DG(a-21:0/a-15:0) => CL(i-13:0/a-15:0/a-21:0/a-15:0) + Cytidine monophosphate
PG(i-13:0/a-15:0) + CDP-DG(a-21:0/a-17:0) => CL(i-13:0/a-15:0/a-21:0/a-17:0) + Cytidine monophosphate
PG(i-13:0/a-15:0) + CDP-DG(a-21:0/a-21:0) => CL(i-13:0/a-15:0/a-21:0/a-21:0) + Cytidine monophosphate
PG(i-13:0/a-15:0) + CDP-DG(a-21:0/a-25:0) => CL(i-13:0/a-15:0/a-21:0/a-25:0) + Cytidine monophosphate
PG(i-13:0/a-15:0) + CDP-DG(a-21:0/i-12:0) => CL(i-13:0/a-15:0/a-21:0/i-12:0) + Cytidine monophosphate
PG(i-13:0/a-15:0) + CDP-DG(a-21:0/i-13:0) => CL(i-13:0/a-15:0/a-21:0/i-13:0) + Cytidine monophosphate
PG(i-13:0/a-15:0) + CDP-DG(a-21:0/i-14:0) => CL(i-13:0/a-15:0/a-21:0/i-14:0) + Cytidine monophosphate
PG(i-13:0/a-15:0) + CDP-DG(a-21:0/i-15:0) => CL(i-13:0/a-15:0/a-21:0/i-15:0) + Cytidine monophosphate
PG(i-13:0/a-15:0) + CDP-DG(a-21:0/i-16:0) => CL(i-13:0/a-15:0/a-21:0/i-16:0) + Cytidine monophosphate
PG(i-13:0/a-15:0) + CDP-DG(a-21:0/i-17:0) => CL(i-13:0/a-15:0/a-21:0/i-17:0) + Cytidine monophosphate
PG(i-13:0/a-15:0) + CDP-DG(a-21:0/i-18:0) => CL(i-13:0/a-15:0/a-21:0/i-18:0) + Cytidine monophosphate
PG(i-13:0/a-15:0) + CDP-DG(a-21:0/i-19:0) => CL(i-13:0/a-15:0/a-21:0/i-19:0) + Cytidine monophosphate
PG(i-13:0/a-15:0) + CDP-DG(a-21:0/i-20:0) => CL(i-13:0/a-15:0/a-21:0/i-20:0) + Cytidine monophosphate
PG(i-13:0/a-15:0) + CDP-DG(a-21:0/i-21:0) => CL(i-13:0/a-15:0/a-21:0/i-21:0) + Cytidine monophosphate
PG(i-13:0/a-15:0) + CDP-DG(a-21:0/i-22:0) => CL(i-13:0/a-15:0/a-21:0/i-22:0) + Cytidine monophosphate
PG(i-13:0/a-15:0) + CDP-DG(a-21:0/i-24:0) => CL(i-13:0/a-15:0/a-21:0/i-24:0) + Cytidine monophosphate
PG(i-13:0/a-15:0) + CDP-DG(a-25:0/18:2(9Z,11Z)) => CL(i-13:0/a-15:0/a-25:0/18:2(9Z,11Z)) + Cytidine monophosphate
PG(i-13:0/a-15:0) + CDP-DG(a-25:0/a-13:0) => CL(i-13:0/a-15:0/a-25:0/a-13:0) + Cytidine monophosphate
PG(i-13:0/a-15:0) + CDP-DG(a-25:0/a-15:0) => CL(i-13:0/a-15:0/a-25:0/a-15:0) + Cytidine monophosphate
PG(i-13:0/a-15:0) + CDP-DG(a-25:0/a-17:0) => CL(i-13:0/a-15:0/a-25:0/a-17:0) + Cytidine monophosphate
PG(i-13:0/a-15:0) + CDP-DG(a-25:0/a-21:0) => CL(i-13:0/a-15:0/a-25:0/a-21:0) + Cytidine monophosphate
PG(i-13:0/a-15:0) + CDP-DG(a-25:0/a-25:0) => CL(i-13:0/a-15:0/a-25:0/a-25:0) + Cytidine monophosphate
PG(i-13:0/a-15:0) + CDP-DG(a-25:0/i-12:0) => CL(i-13:0/a-15:0/a-25:0/i-12:0) + Cytidine monophosphate
PG(i-13:0/a-15:0) + CDP-DG(a-25:0/i-13:0) => CL(i-13:0/a-15:0/a-25:0/i-13:0) + Cytidine monophosphate
PG(i-13:0/a-15:0) + CDP-DG(a-25:0/i-14:0) => CL(i-13:0/a-15:0/a-25:0/i-14:0) + Cytidine monophosphate
PG(i-13:0/a-15:0) + CDP-DG(a-25:0/i-15:0) => CL(i-13:0/a-15:0/a-25:0/i-15:0) + Cytidine monophosphate
PG(i-13:0/a-15:0) + CDP-DG(a-25:0/i-16:0) => CL(i-13:0/a-15:0/a-25:0/i-16:0) + Cytidine monophosphate
PG(i-13:0/a-15:0) + CDP-DG(a-25:0/i-17:0) => CL(i-13:0/a-15:0/a-25:0/i-17:0) + Cytidine monophosphate
PG(i-13:0/a-15:0) + CDP-DG(a-25:0/i-18:0) => CL(i-13:0/a-15:0/a-25:0/i-18:0) + Cytidine monophosphate
PG(i-13:0/a-15:0) + CDP-DG(a-25:0/i-19:0) => CL(i-13:0/a-15:0/a-25:0/i-19:0) + Cytidine monophosphate
PG(i-13:0/a-15:0) + CDP-DG(a-25:0/i-20:0) => CL(i-13:0/a-15:0/a-25:0/i-20:0) + Cytidine monophosphate
PG(i-13:0/a-15:0) + CDP-DG(a-25:0/i-21:0) => CL(i-13:0/a-15:0/a-25:0/i-21:0) + Cytidine monophosphate
PG(i-13:0/a-15:0) + CDP-DG(a-25:0/i-22:0) => CL(i-13:0/a-15:0/a-25:0/i-22:0) + Cytidine monophosphate
PG(i-13:0/a-15:0) + CDP-DG(a-25:0/i-24:0) => CL(i-13:0/a-15:0/a-25:0/i-24:0) + Cytidine monophosphate
PG(i-13:0/a-15:0) + CDP-DG(i-12:0/18:2(9Z,11Z)) => CL(i-13:0/a-15:0/i-12:0/18:2(9Z,11Z)) + Cytidine monophosphate
PG(i-13:0/a-15:0) + CDP-DG(i-12:0/a-13:0) => CL(i-13:0/a-15:0/i-12:0/a-13:0) + Cytidine monophosphate
PG(i-13:0/a-15:0) + CDP-DG(i-12:0/a-15:0) => CL(i-13:0/a-15:0/i-12:0/a-15:0) + Cytidine monophosphate
PG(i-13:0/a-15:0) + CDP-DG(i-12:0/a-17:0) => CL(i-13:0/a-15:0/i-12:0/a-17:0) + Cytidine monophosphate
PG(i-13:0/a-15:0) + CDP-DG(i-12:0/a-21:0) => CL(i-13:0/a-15:0/i-12:0/a-21:0) + Cytidine monophosphate
PG(i-13:0/a-15:0) + CDP-DG(i-12:0/a-25:0) => CL(i-13:0/a-15:0/i-12:0/a-25:0) + Cytidine monophosphate
PG(i-13:0/a-15:0) + CDP-DG(i-12:0/i-12:0) => CL(i-13:0/a-15:0/i-12:0/i-12:0) + Cytidine monophosphate
PG(i-13:0/a-15:0) + CDP-DG(i-12:0/i-13:0) => CL(i-13:0/a-15:0/i-12:0/i-13:0) + Cytidine monophosphate
PG(i-13:0/a-15:0) + CDP-DG(i-12:0/i-14:0) => CL(i-13:0/a-15:0/i-12:0/i-14:0) + Cytidine monophosphate
PG(i-13:0/a-15:0) + CDP-DG(i-12:0/i-15:0) => CL(i-13:0/a-15:0/i-12:0/i-15:0) + Cytidine monophosphate
PG(i-13:0/a-15:0) + CDP-DG(i-12:0/i-16:0) => CL(i-13:0/a-15:0/i-12:0/i-16:0) + Cytidine monophosphate
PG(i-13:0/a-15:0) + CDP-DG(i-12:0/i-17:0) => CL(i-13:0/a-15:0/i-12:0/i-17:0) + Cytidine monophosphate
PG(i-13:0/a-15:0) + CDP-DG(i-12:0/i-18:0) => CL(i-13:0/a-15:0/i-12:0/i-18:0) + Cytidine monophosphate
PG(i-13:0/a-15:0) + CDP-DG(i-12:0/i-19:0) => CL(i-13:0/a-15:0/i-12:0/i-19:0) + Cytidine monophosphate
PG(i-13:0/a-15:0) + CDP-DG(i-12:0/i-20:0) => CL(i-13:0/a-15:0/i-12:0/i-20:0) + Cytidine monophosphate
PG(i-13:0/a-15:0) + CDP-DG(i-12:0/i-21:0) => CL(i-13:0/a-15:0/i-12:0/i-21:0) + Cytidine monophosphate
PG(i-13:0/a-15:0) + CDP-DG(i-12:0/i-22:0) => CL(i-13:0/a-15:0/i-12:0/i-22:0) + Cytidine monophosphate
PG(i-13:0/a-15:0) + CDP-DG(i-12:0/i-24:0) => CL(i-13:0/a-15:0/i-12:0/i-24:0) + Cytidine monophosphate
PG(i-13:0/a-15:0) + CDP-DG(i-13:0/18:2(9Z,11Z)) => CL(i-13:0/a-15:0/i-13:0/18:2(9Z,11Z)) + Cytidine monophosphate
PG(i-13:0/a-15:0) + CDP-DG(i-13:0/a-13:0) => CL(i-13:0/a-15:0/i-13:0/a-13:0) + Cytidine monophosphate
PG(i-13:0/a-15:0) + CDP-DG(i-13:0/a-15:0) => CL(i-13:0/a-15:0/i-13:0/a-15:0) + Cytidine monophosphate
PG(i-13:0/a-15:0) + CDP-DG(i-13:0/a-17:0) => CL(i-13:0/a-15:0/i-13:0/a-17:0) + Cytidine monophosphate
PG(i-13:0/a-15:0) + CDP-DG(i-13:0/a-21:0) => CL(i-13:0/a-15:0/i-13:0/a-21:0) + Cytidine monophosphate
PG(i-13:0/a-15:0) + CDP-DG(i-13:0/a-25:0) => CL(i-13:0/a-15:0/i-13:0/a-25:0) + Cytidine monophosphate
PG(i-13:0/a-15:0) + CDP-DG(i-13:0/i-12:0) => CL(i-13:0/a-15:0/i-13:0/i-12:0) + Cytidine monophosphate
PG(i-13:0/a-15:0) + CDP-DG(i-13:0/i-13:0) => CL(i-13:0/a-15:0/i-13:0/i-13:0) + Cytidine monophosphate
PG(i-13:0/a-15:0) + CDP-DG(i-13:0/i-14:0) => CL(i-13:0/a-15:0/i-13:0/i-14:0) + Cytidine monophosphate
PG(i-13:0/a-15:0) + CDP-DG(i-13:0/i-15:0) => CL(i-13:0/a-15:0/i-13:0/i-15:0) + Cytidine monophosphate
PG(i-13:0/a-15:0) + CDP-DG(i-13:0/i-16:0) => CL(i-13:0/a-15:0/i-13:0/i-16:0) + Cytidine monophosphate
PG(i-13:0/a-15:0) + CDP-DG(i-13:0/i-17:0) => CL(i-13:0/a-15:0/i-13:0/i-17:0) + Cytidine monophosphate
PG(i-13:0/a-15:0) + CDP-DG(i-13:0/i-18:0) => CL(i-13:0/a-15:0/i-13:0/i-18:0) + Cytidine monophosphate
PG(i-13:0/a-15:0) + CDP-DG(i-13:0/i-19:0) => CL(i-13:0/a-15:0/i-13:0/i-19:0) + Cytidine monophosphate
PG(i-13:0/a-15:0) + CDP-DG(i-13:0/i-20:0) => CL(i-13:0/a-15:0/i-13:0/i-20:0) + Cytidine monophosphate
PG(i-13:0/a-15:0) + CDP-DG(i-13:0/i-21:0) => CL(i-13:0/a-15:0/i-13:0/i-21:0) + Cytidine monophosphate
PG(i-13:0/a-15:0) + CDP-DG(i-13:0/i-22:0) => CL(i-13:0/a-15:0/i-13:0/i-22:0) + Cytidine monophosphate
PG(i-13:0/a-15:0) + CDP-DG(i-13:0/i-24:0) => CL(i-13:0/a-15:0/i-13:0/i-24:0) + Cytidine monophosphate
PG(i-13:0/a-15:0) + CDP-DG(i-14:0/18:2(9Z,11Z)) => CL(i-13:0/a-15:0/i-14:0/18:2(9Z,11Z)) + Cytidine monophosphate
PG(i-13:0/a-15:0) + CDP-DG(i-14:0/a-13:0) => CL(i-13:0/a-15:0/i-14:0/a-13:0) + Cytidine monophosphate
PG(i-13:0/a-15:0) + CDP-DG(i-14:0/a-15:0) => CL(i-13:0/a-15:0/i-14:0/a-15:0) + Cytidine monophosphate
PG(i-13:0/a-15:0) + CDP-DG(i-14:0/a-17:0) => CL(i-13:0/a-15:0/i-14:0/a-17:0) + Cytidine monophosphate
PG(i-13:0/a-15:0) + CDP-DG(i-14:0/a-21:0) => CL(i-13:0/a-15:0/i-14:0/a-21:0) + Cytidine monophosphate
PG(i-13:0/a-15:0) + CDP-DG(i-14:0/a-25:0) => CL(i-13:0/a-15:0/i-14:0/a-25:0) + Cytidine monophosphate
PG(i-13:0/a-15:0) + CDP-DG(i-14:0/i-12:0) => CL(i-13:0/a-15:0/i-14:0/i-12:0) + Cytidine monophosphate
PG(i-13:0/a-15:0) + CDP-DG(i-14:0/i-13:0) => CL(i-13:0/a-15:0/i-14:0/i-13:0) + Cytidine monophosphate
PG(i-13:0/a-15:0) + CDP-DG(i-14:0/i-14:0) => CL(i-13:0/a-15:0/i-14:0/i-14:0) + Cytidine monophosphate
PG(i-13:0/a-15:0) + CDP-DG(i-14:0/i-15:0) => CL(i-13:0/a-15:0/i-14:0/i-15:0) + Cytidine monophosphate
PG(i-13:0/a-15:0) + CDP-DG(i-14:0/i-16:0) => CL(i-13:0/a-15:0/i-14:0/i-16:0) + Cytidine monophosphate
PG(i-13:0/a-15:0) + CDP-DG(i-14:0/i-17:0) => CL(i-13:0/a-15:0/i-14:0/i-17:0) + Cytidine monophosphate
PG(i-13:0/a-15:0) + CDP-DG(i-14:0/i-18:0) => CL(i-13:0/a-15:0/i-14:0/i-18:0) + Cytidine monophosphate
PG(i-13:0/a-15:0) + CDP-DG(i-14:0/i-19:0) => CL(i-13:0/a-15:0/i-14:0/i-19:0) + Cytidine monophosphate
PG(i-13:0/a-15:0) + CDP-DG(i-14:0/i-20:0) => CL(i-13:0/a-15:0/i-14:0/i-20:0) + Cytidine monophosphate
PG(i-13:0/a-15:0) + CDP-DG(i-14:0/i-21:0) => CL(i-13:0/a-15:0/i-14:0/i-21:0) + Cytidine monophosphate
PG(i-13:0/a-15:0) + CDP-DG(i-14:0/i-22:0) => CL(i-13:0/a-15:0/i-14:0/i-22:0) + Cytidine monophosphate
PG(i-13:0/a-15:0) + CDP-DG(i-14:0/i-24:0) => CL(i-13:0/a-15:0/i-14:0/i-24:0) + Cytidine monophosphate
PG(i-13:0/a-15:0) + CDP-DG(i-15:0/18:2(9Z,11Z)) => CL(i-13:0/a-15:0/i-15:0/18:2(9Z,11Z)) + Cytidine monophosphate
PG(i-13:0/a-15:0) + CDP-DG(i-15:0/a-13:0) => CL(i-13:0/a-15:0/i-15:0/a-13:0) + Cytidine monophosphate
PG(i-13:0/a-15:0) + CDP-DG(i-15:0/a-15:0) => CL(i-13:0/a-15:0/i-15:0/a-15:0) + Cytidine monophosphate
PG(i-13:0/a-15:0) + CDP-DG(i-15:0/a-17:0) => CL(i-13:0/a-15:0/i-15:0/a-17:0) + Cytidine monophosphate
PG(i-13:0/a-15:0) + CDP-DG(i-15:0/a-21:0) => CL(i-13:0/a-15:0/i-15:0/a-21:0) + Cytidine monophosphate
PG(i-13:0/a-15:0) + CDP-DG(i-15:0/a-25:0) => CL(i-13:0/a-15:0/i-15:0/a-25:0) + Cytidine monophosphate
PG(i-13:0/a-15:0) + CDP-DG(i-15:0/i-12:0) => CL(i-13:0/a-15:0/i-15:0/i-12:0) + Cytidine monophosphate
PG(i-13:0/a-15:0) + CDP-DG(i-15:0/i-13:0) => CL(i-13:0/a-15:0/i-15:0/i-13:0) + Cytidine monophosphate
PG(i-13:0/a-15:0) + CDP-DG(i-15:0/i-14:0) => CL(i-13:0/a-15:0/i-15:0/i-14:0) + Cytidine monophosphate
PG(i-13:0/a-15:0) + CDP-DG(i-15:0/i-15:0) => CL(i-13:0/a-15:0/i-15:0/i-15:0) + Cytidine monophosphate
PG(i-13:0/a-15:0) + CDP-DG(i-15:0/i-16:0) => CL(i-13:0/a-15:0/i-15:0/i-16:0) + Cytidine monophosphate
PG(i-13:0/a-15:0) + CDP-DG(i-15:0/i-17:0) => CL(i-13:0/a-15:0/i-15:0/i-17:0) + Cytidine monophosphate
PG(i-13:0/a-15:0) + CDP-DG(i-15:0/i-18:0) => CL(i-13:0/a-15:0/i-15:0/i-18:0) + Cytidine monophosphate
PG(i-13:0/a-15:0) + CDP-DG(i-15:0/i-19:0) => CL(i-13:0/a-15:0/i-15:0/i-19:0) + Cytidine monophosphate
PG(i-13:0/a-15:0) + CDP-DG(i-15:0/i-20:0) => CL(i-13:0/a-15:0/i-15:0/i-20:0) + Cytidine monophosphate
PG(i-13:0/a-15:0) + CDP-DG(i-15:0/i-21:0) => CL(i-13:0/a-15:0/i-15:0/i-21:0) + Cytidine monophosphate
PG(i-13:0/a-15:0) + CDP-DG(i-15:0/i-22:0) => CL(i-13:0/a-15:0/i-15:0/i-22:0) + Cytidine monophosphate
PG(i-13:0/a-15:0) + CDP-DG(i-15:0/i-24:0) => CL(i-13:0/a-15:0/i-15:0/i-24:0) + Cytidine monophosphate
PG(i-13:0/a-15:0) + CDP-DG(i-16:0/18:2(9Z,11Z)) => CL(i-13:0/a-15:0/i-16:0/18:2(9Z,11Z)) + Cytidine monophosphate
PG(i-13:0/a-15:0) + CDP-DG(i-16:0/a-13:0) => CL(i-13:0/a-15:0/i-16:0/a-13:0) + Cytidine monophosphate
PG(i-13:0/a-15:0) + CDP-DG(i-16:0/a-15:0) => CL(i-13:0/a-15:0/i-16:0/a-15:0) + Cytidine monophosphate
PG(i-13:0/a-15:0) + CDP-DG(i-16:0/a-17:0) => CL(i-13:0/a-15:0/i-16:0/a-17:0) + Cytidine monophosphate
PG(i-13:0/a-15:0) + CDP-DG(i-16:0/a-21:0) => CL(i-13:0/a-15:0/i-16:0/a-21:0) + Cytidine monophosphate
PG(i-13:0/a-15:0) + CDP-DG(i-16:0/a-25:0) => CL(i-13:0/a-15:0/i-16:0/a-25:0) + Cytidine monophosphate
PG(i-13:0/a-15:0) + CDP-DG(i-16:0/i-12:0) => CL(i-13:0/a-15:0/i-16:0/i-12:0) + Cytidine monophosphate
PG(i-13:0/a-15:0) + CDP-DG(i-16:0/i-13:0) => CL(i-13:0/a-15:0/i-16:0/i-13:0) + Cytidine monophosphate
PG(i-13:0/a-15:0) + CDP-DG(i-16:0/i-14:0) => CL(i-13:0/a-15:0/i-16:0/i-14:0) + Cytidine monophosphate
PG(i-13:0/a-15:0) + CDP-DG(i-16:0/i-15:0) => CL(i-13:0/a-15:0/i-16:0/i-15:0) + Cytidine monophosphate
PG(i-13:0/a-15:0) + CDP-DG(i-16:0/i-16:0) => CL(i-13:0/a-15:0/i-16:0/i-16:0) + Cytidine monophosphate
PG(i-13:0/a-15:0) + CDP-DG(i-16:0/i-17:0) => CL(i-13:0/a-15:0/i-16:0/i-17:0) + Cytidine monophosphate
PG(i-13:0/a-15:0) + CDP-DG(i-16:0/i-18:0) => CL(i-13:0/a-15:0/i-16:0/i-18:0) + Cytidine monophosphate
PG(i-13:0/a-15:0) + CDP-DG(i-16:0/i-19:0) => CL(i-13:0/a-15:0/i-16:0/i-19:0) + Cytidine monophosphate
PG(i-13:0/a-15:0) + CDP-DG(i-16:0/i-20:0) => CL(i-13:0/a-15:0/i-16:0/i-20:0) + Cytidine monophosphate
PG(i-13:0/a-15:0) + CDP-DG(i-16:0/i-21:0) => CL(i-13:0/a-15:0/i-16:0/i-21:0) + Cytidine monophosphate
PG(i-13:0/a-15:0) + CDP-DG(i-16:0/i-22:0) => CL(i-13:0/a-15:0/i-16:0/i-22:0) + Cytidine monophosphate
PG(i-13:0/a-15:0) + CDP-DG(i-16:0/i-24:0) => CL(i-13:0/a-15:0/i-16:0/i-24:0) + Cytidine monophosphate
PG(i-13:0/a-15:0) + CDP-DG(i-17:0/18:2(9Z,11Z)) => CL(i-13:0/a-15:0/i-17:0/18:2(9Z,11Z)) + Cytidine monophosphate
PG(i-13:0/a-15:0) + CDP-DG(i-17:0/a-13:0) => CL(i-13:0/a-15:0/i-17:0/a-13:0) + Cytidine monophosphate
PG(i-13:0/a-15:0) + CDP-DG(i-17:0/a-15:0) => CL(i-13:0/a-15:0/i-17:0/a-15:0) + Cytidine monophosphate
PG(i-13:0/a-15:0) + CDP-DG(i-17:0/a-17:0) => CL(i-13:0/a-15:0/i-17:0/a-17:0) + Cytidine monophosphate
PG(i-13:0/a-15:0) + CDP-DG(i-17:0/a-21:0) => CL(i-13:0/a-15:0/i-17:0/a-21:0) + Cytidine monophosphate
PG(i-13:0/a-15:0) + CDP-DG(i-17:0/a-25:0) => CL(i-13:0/a-15:0/i-17:0/a-25:0) + Cytidine monophosphate
PG(i-13:0/a-15:0) + CDP-DG(i-17:0/i-12:0) => CL(i-13:0/a-15:0/i-17:0/i-12:0) + Cytidine monophosphate
PG(i-13:0/a-15:0) + CDP-DG(i-17:0/i-13:0) => CL(i-13:0/a-15:0/i-17:0/i-13:0) + Cytidine monophosphate
PG(i-13:0/a-15:0) + CDP-DG(i-17:0/i-14:0) => CL(i-13:0/a-15:0/i-17:0/i-14:0) + Cytidine monophosphate
PG(i-13:0/a-15:0) + CDP-DG(i-17:0/i-15:0) => CL(i-13:0/a-15:0/i-17:0/i-15:0) + Cytidine monophosphate
PG(i-13:0/a-15:0) + CDP-DG(i-17:0/i-16:0) => CL(i-13:0/a-15:0/i-17:0/i-16:0) + Cytidine monophosphate
PG(i-13:0/a-15:0) + CDP-DG(i-17:0/i-17:0) => CL(i-13:0/a-15:0/i-17:0/i-17:0) + Cytidine monophosphate
PG(i-13:0/a-15:0) + CDP-DG(i-17:0/i-18:0) => CL(i-13:0/a-15:0/i-17:0/i-18:0) + Cytidine monophosphate
PG(i-13:0/a-15:0) + CDP-DG(i-17:0/i-19:0) => CL(i-13:0/a-15:0/i-17:0/i-19:0) + Cytidine monophosphate
PG(i-13:0/a-15:0) + CDP-DG(i-17:0/i-20:0) => CL(i-13:0/a-15:0/i-17:0/i-20:0) + Cytidine monophosphate
PG(i-13:0/a-15:0) + CDP-DG(i-17:0/i-21:0) => CL(i-13:0/a-15:0/i-17:0/i-21:0) + Cytidine monophosphate
PG(i-13:0/a-15:0) + CDP-DG(i-17:0/i-22:0) => CL(i-13:0/a-15:0/i-17:0/i-22:0) + Cytidine monophosphate
PG(i-13:0/a-15:0) + CDP-DG(i-17:0/i-24:0) => CL(i-13:0/a-15:0/i-17:0/i-24:0) + Cytidine monophosphate
PG(i-13:0/a-15:0) + CDP-DG(i-18:0/18:2(9Z,11Z)) => CL(i-13:0/a-15:0/i-18:0/18:2(9Z,11Z)) + Cytidine monophosphate
PG(i-13:0/a-15:0) + CDP-DG(i-18:0/a-13:0) => CL(i-13:0/a-15:0/i-18:0/a-13:0) + Cytidine monophosphate
PG(i-13:0/a-15:0) + CDP-DG(i-18:0/a-15:0) => CL(i-13:0/a-15:0/i-18:0/a-15:0) + Cytidine monophosphate
PG(i-13:0/a-15:0) + CDP-DG(i-18:0/a-17:0) => CL(i-13:0/a-15:0/i-18:0/a-17:0) + Cytidine monophosphate
PG(i-13:0/a-15:0) + CDP-DG(i-18:0/a-21:0) => CL(i-13:0/a-15:0/i-18:0/a-21:0) + Cytidine monophosphate
PG(i-13:0/a-15:0) + CDP-DG(i-18:0/a-25:0) => CL(i-13:0/a-15:0/i-18:0/a-25:0) + Cytidine monophosphate
PG(i-13:0/a-15:0) + CDP-DG(i-18:0/i-12:0) => CL(i-13:0/a-15:0/i-18:0/i-12:0) + Cytidine monophosphate
PG(i-13:0/a-15:0) + CDP-DG(i-18:0/i-13:0) => CL(i-13:0/a-15:0/i-18:0/i-13:0) + Cytidine monophosphate
PG(i-13:0/a-15:0) + CDP-DG(i-18:0/i-14:0) => CL(i-13:0/a-15:0/i-18:0/i-14:0) + Cytidine monophosphate
PG(i-13:0/a-15:0) + CDP-DG(i-18:0/i-15:0) => CL(i-13:0/a-15:0/i-18:0/i-15:0) + Cytidine monophosphate
PG(i-13:0/a-15:0) + CDP-DG(i-18:0/i-16:0) => CL(i-13:0/a-15:0/i-18:0/i-16:0) + Cytidine monophosphate
PG(i-13:0/a-15:0) + CDP-DG(i-18:0/i-17:0) => CL(i-13:0/a-15:0/i-18:0/i-17:0) + Cytidine monophosphate
PG(i-13:0/a-15:0) + CDP-DG(i-18:0/i-18:0) => CL(i-13:0/a-15:0/i-18:0/i-18:0) + Cytidine monophosphate
PG(i-13:0/a-15:0) + CDP-DG(i-18:0/i-19:0) => CL(i-13:0/a-15:0/i-18:0/i-19:0) + Cytidine monophosphate
PG(i-13:0/a-15:0) + CDP-DG(i-18:0/i-20:0) => CL(i-13:0/a-15:0/i-18:0/i-20:0) + Cytidine monophosphate
PG(i-13:0/a-15:0) + CDP-DG(i-18:0/i-21:0) => CL(i-13:0/a-15:0/i-18:0/i-21:0) + Cytidine monophosphate
PG(i-13:0/a-15:0) + CDP-DG(i-18:0/i-22:0) => CL(i-13:0/a-15:0/i-18:0/i-22:0) + Cytidine monophosphate
PG(i-13:0/a-15:0) + CDP-DG(i-18:0/i-24:0) => CL(i-13:0/a-15:0/i-18:0/i-24:0) + Cytidine monophosphate
PG(i-13:0/a-15:0) + CDP-DG(i-19:0/18:2(9Z,11Z)) => CL(i-13:0/a-15:0/i-19:0/18:2(9Z,11Z)) + Cytidine monophosphate
PG(i-13:0/a-15:0) + CDP-DG(i-19:0/a-13:0) => CL(i-13:0/a-15:0/i-19:0/a-13:0) + Cytidine monophosphate
PG(i-13:0/a-15:0) + CDP-DG(i-19:0/a-15:0) => CL(i-13:0/a-15:0/i-19:0/a-15:0) + Cytidine monophosphate
PG(i-13:0/a-15:0) + CDP-DG(i-19:0/a-17:0) => CL(i-13:0/a-15:0/i-19:0/a-17:0) + Cytidine monophosphate
PG(i-13:0/a-15:0) + CDP-DG(i-19:0/a-25:0) => CL(i-13:0/a-15:0/i-19:0/a-25:0) + Cytidine monophosphate
PG(i-13:0/a-15:0) + CDP-DG(i-19:0/i-12:0) => CL(i-13:0/a-15:0/i-19:0/i-12:0) + Cytidine monophosphate
PG(i-13:0/a-15:0) + CDP-DG(i-19:0/i-13:0) => CL(i-13:0/a-15:0/i-19:0/i-13:0) + Cytidine monophosphate
PG(i-13:0/a-15:0) + CDP-DG(i-19:0/i-14:0) => CL(i-13:0/a-15:0/i-19:0/i-14:0) + Cytidine monophosphate
PG(i-13:0/a-15:0) + CDP-DG(i-19:0/i-15:0) => CL(i-13:0/a-15:0/i-19:0/i-15:0) + Cytidine monophosphate
PG(i-13:0/a-15:0) + CDP-DG(i-19:0/i-16:0) => CL(i-13:0/a-15:0/i-19:0/i-16:0) + Cytidine monophosphate
PG(i-13:0/a-15:0) + CDP-DG(i-19:0/i-17:0) => CL(i-13:0/a-15:0/i-19:0/i-17:0) + Cytidine monophosphate
PG(i-13:0/a-15:0) + CDP-DG(i-19:0/i-18:0) => CL(i-13:0/a-15:0/i-19:0/i-18:0) + Cytidine monophosphate
PG(i-13:0/a-15:0) + CDP-DG(i-19:0/i-19:0) => CL(i-13:0/a-15:0/i-19:0/i-19:0) + Cytidine monophosphate
PG(i-13:0/a-15:0) + CDP-DG(i-19:0/i-20:0) => CL(i-13:0/a-15:0/i-19:0/i-20:0) + Cytidine monophosphate
PG(i-13:0/a-15:0) + CDP-DG(i-19:0/i-21:0) => CL(i-13:0/a-15:0/i-19:0/i-21:0) + Cytidine monophosphate
PG(i-13:0/a-15:0) + CDP-DG(i-19:0/i-22:0) => CL(i-13:0/a-15:0/i-19:0/i-22:0) + Cytidine monophosphate
PG(i-13:0/a-15:0) + CDP-DG(i-19:0/i-24:0) => CL(i-13:0/a-15:0/i-19:0/i-24:0) + Cytidine monophosphate
PG(i-13:0/a-15:0) + CDP-DG(i-20:0/18:2(9Z,11Z)) => CL(i-13:0/a-15:0/i-20:0/18:2(9Z,11Z)) + Cytidine monophosphate
PG(i-13:0/a-15:0) + CDP-DG(i-20:0/a-13:0) => CL(i-13:0/a-15:0/i-20:0/a-13:0) + Cytidine monophosphate
PG(i-13:0/a-15:0) + CDP-DG(i-20:0/a-15:0) => CL(i-13:0/a-15:0/i-20:0/a-15:0) + Cytidine monophosphate
PG(i-13:0/a-15:0) + CDP-DG(i-20:0/a-17:0) => CL(i-13:0/a-15:0/i-20:0/a-17:0) + Cytidine monophosphate
PG(i-13:0/a-15:0) + CDP-DG(i-20:0/a-21:0) => CL(i-13:0/a-15:0/i-20:0/a-21:0) + Cytidine monophosphate
PG(i-13:0/a-15:0) + CDP-DG(i-20:0/a-25:0) => CL(i-13:0/a-15:0/i-20:0/a-25:0) + Cytidine monophosphate
PG(i-13:0/a-15:0) + CDP-DG(i-20:0/i-12:0) => CL(i-13:0/a-15:0/i-20:0/i-12:0) + Cytidine monophosphate
PG(i-13:0/a-15:0) + CDP-DG(i-20:0/i-13:0) => CL(i-13:0/a-15:0/i-20:0/i-13:0) + Cytidine monophosphate
PG(i-13:0/a-15:0) + CDP-DG(i-20:0/i-14:0) => CL(i-13:0/a-15:0/i-20:0/i-14:0) + Cytidine monophosphate
PG(i-13:0/a-15:0) + CDP-DG(i-20:0/i-15:0) => CL(i-13:0/a-15:0/i-20:0/i-15:0) + Cytidine monophosphate
PG(i-13:0/a-15:0) + CDP-DG(i-20:0/i-16:0) => CL(i-13:0/a-15:0/i-20:0/i-16:0) + Cytidine monophosphate
PG(i-13:0/a-15:0) + CDP-DG(i-20:0/i-17:0) => CL(i-13:0/a-15:0/i-20:0/i-17:0) + Cytidine monophosphate